Ribosome - Listeria ivanovii subsp. ivanovii WSLC 3010
KEGG pathway lii03010
Organism: Listeria ivanovii subsp. ivanovii WSLC 3010 (Prokaryotes > Bacteria > Bacilli > Listeria)
Genes are placed on KEGG's reference pathway by orthology. The organism may not use every step.
Class: Genetic Information Processing > Translation

Genes
JL52_01265: 16S ribosomal RNA [K01977]
JL52_01325: 16S ribosomal RNA [K01977]
JL52_08780: 16S ribosomal RNA [K01977]
JL52_09275: 16S ribosomal RNA [K01977]
JL52_12035: 16S ribosomal RNA [K01977]
JL52_13210: 16S ribosomal RNA [K01977]
JL52_01270: 23S ribosomal RNA [K01980]
JL52_01330: 23S ribosomal RNA [K01980]
JL52_08775: 23S ribosomal RNA [K01980]
JL52_09270: 23S ribosomal RNA [K01980]
JL52_12020: 23S ribosomal RNA [K01980]
JL52_13195: 23S ribosomal RNA [K01980]
JL52_01275: 5S ribosomal RNA [K01985]
JL52_01335: 5S ribosomal RNA [K01985]
JL52_08770: 5S ribosomal RNA [K01985]
JL52_09265: 5S ribosomal RNA [K01985]
JL52_12015: 5S ribosomal RNA [K01985]
JL52_13190: 5S ribosomal RNA [K01985]
JL52_10105: 30S ribosomal protein S1 [K02945]
JL52_08505: 30S ribosomal protein S2 [K02967]
JL52_13390: 30S ribosomal protein S3 [K02982]
JL52_08130: 30S ribosomal protein S4 [K02986]
JL52_13335: 30S ribosomal protein S5 [K02988]
JL52_00460: 30S ribosomal protein S6 [K02990]
JL52_13565: 30S ribosomal protein S7 [K02992]
JL52_13350: 30S ribosomal protein S8 [K02994]
JL52_13240: 30S ribosomal protein S9 [K02996]
JL52_13425: 30S ribosomal protein S10 [K02946]
JL52_13295: 30S ribosomal protein S11 [K02948]
JL52_13570: 30S ribosomal protein S12 [K02950]
JL52_13300: 30S ribosomal protein S13 [K02952]
JL52_09805: 30S ribosomal protein S14 [K02954]
rpsN (JL52_13355): 30S ribosomal protein S14 [K02954]
JL52_06760: 30S ribosomal protein S15 [K02956]
rpsP (JL52_09375): 30S ribosomal protein S16 [K02959]
JL52_13375: 30S ribosomal protein S17 [K02961]
JL52_00470: 30S ribosomal protein S18 [K02963]
JL52_13400: 30S ribosomal protein S19 [K02965]
JL52_07540: 30S ribosomal protein S20 [K02968]
JL52_07490: 30S ribosomal protein S21 [K02970]
JL52_01475: 50S ribosomal protein L1 [K02863]
rplB (JL52_13405): 50S ribosomal protein L2 [K02886]
JL52_13420: 50S ribosomal protein L3 [K02906]
JL52_13415: 50S ribosomal protein L4 [K02926]
JL52_13360: 50S ribosomal protein L5 [K02931]
JL52_13345: 50S ribosomal protein L6 [K02933]
JL52_00505: 50S ribosomal protein L9 [K02939]
JL52_01480: 50S ribosomal protein L10 [K02864]
JL52_01470: 50S ribosomal protein L11 [K02867]
rplL (JL52_01485): 50S ribosomal protein L7/L12 [K02935]
JL52_13245: 50S ribosomal protein L13 [K02871]
JL52_13370: 50S ribosomal protein L14 [K02874]
JL52_13325: 50S ribosomal protein L15 [K02876]
JL52_13385: 50S ribosomal protein L16 [K02878]
JL52_13285: 50S ribosomal protein L17 [K02879]
JL52_13340: 50S ribosomal protein L18 [K02881]
JL52_09335: 50S ribosomal protein L19 [K02884]
JL52_09310: 50S ribosomal protein L20 [K02887]
JL52_07855: 50S ribosomal protein L21 [K02888]
JL52_13395: 50S ribosomal protein L22 [K02890]
JL52_13410: 50S ribosomal protein L23 [K02892]
JL52_13365: 50S ribosomal protein L24 [K02895]
JL52_01170: 50S ribosomal protein L25 [K02897]
JL52_07845: 50S ribosomal protein L27 [K02899]
JL52_09470: 50S ribosomal protein L28 [K02902]
JL52_13380: 50S ribosomal protein L29 [K02904]
JL52_13330: 50S ribosomal protein L30 [K02907]
rpmE2 (JL52_12980): 50S ribosomal protein L31 type B [K02909]
JL52_02275: 50S ribosomal protein L32 [K02911]
JL52_10645: 50S ribosomal protein L32 [K02911]
JL52_01450: 50S ribosomal protein L33 [K02913]
JL52_06785: 50S ribosomal protein L33 [K02913]
JL52_00245: 50S ribosomal protein L34 [K02914]
rpmI (JL52_09315): 50S ribosomal protein L35 [K02916]
rpmJ (JL52_13305): 50S ribosomal protein L36 [K02919]
